coenzyme M biosynthesis II in Prevotella sp.
Subsystem of Prevotella_sp._TF2-5_[PrespTF25_FD]-draft (thh32/MiMiC2), a genome-scale metabolic model of Prevotella sp.. It holds 7 reactions and 1 gene.

1. L-Aspartate:2-oxoglutarate aminotransferase (rxn00260_c0), EC 2.6.1.1
   2-Oxoglutarate + L-Aspartate ⇌ L-Glutamate + Oxaloacetate  (cytosol)
   Genes: scaffold00003_276775_275585

2. L-Phenylalanine:2-oxoglutarate aminotransferase (rxn00493_c0), EC 2.6.1.1, 2.6.1.57, 2.6.1.27
   2-Oxoglutarate + L-Phenylalanine ⇌ L-Glutamate + Phenylpyruvate  (cytosol)
   Genes: scaffold00003_276775_275585

3. L-Tyrosine:2-oxoglutarate aminotransferase (rxn00527_c0), EC 2.6.1.1
   2-Oxoglutarate + L-Tyrosine ⇌ L-Glutamate + p-hydroxyphenylpyruvate  (cytosol)
   Genes: scaffold00003_276775_275585

4. L-Cysteine:2-oxoglutarate aminotransferase (rxn00647_c0), EC 2.6.1.1
   2-Oxoglutarate + L-Cysteine ⇌ L-Glutamate + Mercaptopyruvate  (cytosol)
   Genes: scaffold00003_276775_275585

5. L-Cysteate:2-oxoglutarate aminotransferase (rxn01757_c0), EC 2.6.1.1
   2-Oxoglutarate + L-Cysteate ⇌ L-Glutamate + 3-Sulfopyruvate  (cytosol)
   Genes: scaffold00003_276775_275585

6. 3-Sulfino-L-alanine:2-oxoglutarate aminotransferase (rxn01906_c0), EC 2.6.1.1
   2-Oxoglutarate + 3-Sulfinoalanine ⇌ L-Glutamate + 3-Sulfinopyruvate  (cytosol)
   Genes: scaffold00003_276775_275585

7. L-erythro-4-Hydroxyglutamate:2-oxoglutarate aminotransferase (rxn15507_c0), EC 2.6.1.1
   2-Oxoglutarate + (2S,4R)-2-amino-4-hydroxypentanedioate ⇌ L-Glutamate + (2R)-2-hydroxy-4-oxopentanedioate  (cytosol)
   Genes: scaffold00003_276775_275585